AGORA2 Staphylococcus aureus M1076: Nucleotide salvage pathway
Organism: Staphylococcus aureus M1076
4 reactions and 4 genes.

1. Adenine Phosphoribosyltransferase, EC 2.4.2.7, 2.4.2.8
   Adenine + 5-Phospho-alpha-D-ribose 1-diphosphate => AMP + Diphosphate  (cytosol)
   Genes: U5I_RS10055

2. Guanine Phosphoribosyltransferase, EC 2.4.2.22, 2.4.2.7, 2.4.2.8
   Guanine + 5-Phospho-alpha-D-ribose 1-diphosphate => GMP + Diphosphate  (cytosol)
   Genes: U5I_RS04260

3. Hypoxanthine Phosphoribosyltransferase (Hypoxanthine), EC 2.4.2.8
   Hypoxanthine + 5-Phospho-alpha-D-ribose 1-diphosphate => IMP + Diphosphate  (cytosol)
   Genes: U5I_RS04260

4. uracil phosphoribosyltransferase, EC 2.4.2.9
   5-Phospho-alpha-D-ribose 1-diphosphate + uracil => Diphosphate + UMP  (cytosol)
   Genes: U5I_RS07605 and (U5I_RS12475 or U5I_RS07605)

Genes: U5I_RS10055, U5I_RS04260, U5I_RS07605, U5I_RS12475